N-glycan degradation in Escherichia coli E24377A
Subsystem of AGORA2 Escherichia coli E24377A, a genome-scale metabolic model of Escherichia coli E24377A, version 2.01. It holds 6 reactions and 7 genes.

1. CMP-N-acetylneuraminate:alpha-N-acetylneuraminyl-2,3-beta-D-galactoside alpha-2,8-N-acetylneuraminyltransferase
   CMP-N-acetyl-beta-neuraminate(2-) + alpha-N-acetylneuraminosyl-(2->3)-beta-D-galactosyl-(1->4)-beta-D-glucosylceramide(1-) <-> CMP + GD3 + H+  (cytosol)
   Genes: WP_000347235.1 or ECE24377A_RS03785

2. CMP-N-acetylneuraminate:alpha-N-acetylneuraminyl-2,3-beta-D-galactoside alpha-2,8-N-acetylneuraminyltransferase
   alpha-N-Acetylneuraminyl-2,3-beta-D-galactosyl-R + CMP-N-acetyl-beta-neuraminate(2-) <-> alpha-N-Acetylneuraminyl-2,8-alpha-N-acetylneuraminyl-2,3-beta-D- galactosyl-R + CMP + H+  (cytosol)
   Genes: WP_000347235.1 or ECE24377A_RS03785

3. Acylneuraminyl hydrolase
   N-acetylneuraminate + GT1b <-> GQ1 + H2O  (cytosol)
   Genes: WP_000871517.1

4. Acylneuraminyl hydrolase
   N-acetylneuraminate + D-galactosyl-N-acylsphingosine + H+ <-> N-Acetylneuraminyl-Galactosylceramide + H2O  (cytosol)
   Genes: WP_000871517.1

5. D-Galactosyl-N-acetyl-D-galactosaminyl-(N-acetylneuraminyl)-D- galactosyl-D-glucosylceramide galactohydrolase
   ganglioside GM1 + H2O <-> N-Acetyl-D-galactosaminyl-1,4-beta-N-acetylneuraminyl-2,3-alpha-D- galactosyl-1,4-beta-D-glucosylceramide + D-Galactose  (cytosol)
   Genes: ECE24377A_RS03410 or WP_000177919.1

6. UDP-alpha-D-galactose:D-galactosyl-(1->4)-beta-D-glucosyl-R 3-beta-galactosyltransferase
   D-Galactosyl-1,4-beta-D-glucosyl-R + UDP-D-galactose(2-) <-> D-Galactosyl-1,3-beta-D-galactosyl-1,4-beta-D-glucosyl-R + H+ + UDP  (cytosol)
   Genes: WP_000139654.1 or ECE24377A_RS02550